Carnitine shuttle (peroxisomal) in Homo sapiens
Subsystem of blankName (saracardoso/Metabolic_Models), a genome-scale metabolic model of Homo sapiens. It holds 8 reactions and 7 genes.

reaction | equation | compartment | EC | gene rule | PMID
MAR03027 | L-carnitine [cytosol] + malonyl-carnitin [peroxisome] → L-carnitine [peroxisome] + malonyl-carnitin [cytosol] | several | - | - | 14598172, 18406340, 6361812, 8132483, 1735445, 1988962, 2351134, 2355017, 7892212 Closed in the default model.
MAR03029 | L-carnitine [cytosol] + O-acetylcarnitine [peroxisome] ⇌ L-carnitine [peroxisome] + O-acetylcarnitine [cytosol] | several | - | CRAT | 14598172, 1735445, 18406340, 1988962, 2351134, 2355017, 6361812, 7892212, 8132483
MAR03030 | CoA + O-acetylcarnitine ⇌ acetyl-CoA + L-carnitine | peroxisome | 2.3.1.7 | CRAT | 2351134, 12562770, 14598172, 2351134, 6361812, 8132483
MAR03035 | L-carnitine [cytosol] + O-propanoylcarnitine [peroxisome] ⇌ L-carnitine [peroxisome] + O-propanoylcarnitine [cytosol] | several | - | SLC25A20 or SLC25A29 | -
MAR03037 | CoA + O-propanoylcarnitine ⇌ L-carnitine + propanoyl-CoA | peroxisome | 2.3.1.137 | CRAT | 2351134, 12562770
MAR03028 | CoA + malonyl-carnitin → L-carnitine + malonyl-CoA | peroxisome | 2.3.1.21 | CPT1A or CPT1C or CPT1B | 1735445, 1988962, 2355017, 6361812, 7892212 Closed in the default model.
MAR03033 | L-carnitine [cytosol] + L-octanoylcarnitine [peroxisome] → L-carnitine [peroxisome] + L-octanoylcarnitine [cytosol] | several | - | SLC25A20 or SLC25A29 | 14598172, 18406340, 6361812, 8132483, 1735445, 1988962, 2351134, 2355017, 7892212 Closed in the default model.
MAR03034 | CoA + L-octanoylcarnitine → L-carnitine + octanoyl-CoA | peroxisome | 2.3.1.137 | CROT | 1735445, 1988962, 2355017, 6361812, 7892212 Closed in the default model.